Pathway: Biosynthesis of cofactors - Brevibacillus formosus (part 2 of 2)
KEGG pathway bfm01240
Organism: Brevibacillus formosus (Prokaryotes > Bacteria > Bacilli > Brevibacillus)
Derived from the reference map by orthology, which does not show that the pathway is active here.

Pimeloyl-ACP biosynthesis, BioC-BioH pathway, malonyl-ACP => pimeloyl-ACP (module M00572, partly present):
(7) 3-Ketopimeloyl-[acp] methyl ester => 3-Hydroxypimeloyl-[acp] methyl ester. 3-Ketopimeloyl-[acp] methyl ester + NADPH + H+ <=> 3-Hydroxypimeloyl-[acp] methyl ester + NADP+ (R10120, EC 1.1.1.100). Catalysed by 3-oxoacyl-[acyl-carrier protein] reductase: BP422_07850, BP422_10395, BP422_12420, BP422_13480, BP422_15030, fabG.
(8) 3-Hydroxypimeloyl-[acp] methyl ester => Enoylpimeloyl-[acp] methyl ester. Reaction R10121. No gene is listed for this step.
(9) Enoylpimeloyl-[acp] methyl ester => Pimeloyl-[acyl-carrier protein] methyl ester. Enoylpimeloyl-[acp] methyl ester + NADPH + H+ <=> Pimeloyl-[acyl-carrier protein] methyl ester + NADP+ (R10122, EC 1.3.1.10). Catalysed by enoyl-[acyl-carrier protein] reductase I: BP422_15850.
(10) Pimeloyl-[acyl-carrier protein] methyl ester => Pimeloyl-[acyl-carrier protein]. Pimeloyl-[acyl-carrier protein] methyl ester + H2O <=> Pimeloyl-[acyl-carrier protein] + Methanol (R09725, EC 3.1.1.85). Catalysed by pimeloyl-[acyl-carrier protein] methyl ester esterase: BP422_22975.

Thiamine biosynthesis, prokaryotes, AIR (+ DXP/glycine) => TMP/TPP (module M00895, partly present):
(1) Sulfur-carrier protein => Adenylyl-[sulfur-carrier protein]. Reaction R07459. No gene is listed for this step.
(2) Adenylyl-[sulfur-carrier protein] => Thiocarboxy-[sulfur-carrier protein]. [Enzyme]-S-sulfanylcysteine + Adenylyl-[sulfur-carrier protein] + Reduced acceptor <=> AMP + Thiocarboxy-[sulfur-carrier protein] + [Enzyme]-cysteine + Acceptor (R07461, EC 2.8.1.4). Catalysed by tRNA uracil 4-sulfurtransferase: BP422_16370.
(3) New starting compound: Glycine => Iminoglycine. Glycine + Oxygen <=> Iminoglycine + Hydrogen peroxide (R07463, EC 1.4.3.19). Catalysed by glycine oxidase: BP422_29800.
(4) 1-Deoxy-D-xylulose 5-phosphate + Iminoglycine + Thiocarboxy-[sulfur-carrier protein] => 2-[(2R,5Z)-2-Carboxy-4-methylthiazol-5(2H)-ylidene]ethyl phosphate. 1-Deoxy-D-xylulose 5-phosphate + Iminoglycine + Thiocarboxy-[sulfur-carrier protein] <=> 2-[(2R,5Z)-2-Carboxy-4-methylthiazol-5(2H)-ylidene]ethyl phosphate + Sulfur-carrier protein + 2 H2O (R10247, EC 2.8.1.10). Catalysed by thiazole synthase: BP422_10630.
(5) 2-[(2R,5Z)-2-Carboxy-4-methylthiazol-5(2H)-ylidene]ethyl phosphate <=> 2-(2-Carboxy-4-methylthiazol-5-yl)ethyl phosphate (R09977, EC 5.3.99.10). Catalysed by thiazole tautomerase (transcriptional regulator TenI): BP422_11250.
(6) New starting compound: Aminoimidazole ribotide => 4-Amino-2-methyl-5-(phosphooxymethyl)pyrimidine. Aminoimidazole ribotide + S-Adenosyl-L-methionine <=> 4-Amino-2-methyl-5-(phosphooxymethyl)pyrimidine + 5'-Deoxyadenosine + L-Methionine + Formate + CO (R03472, EC 4.1.99.17). Catalysed by phosphomethylpyrimidine synthase: BP422_13570.
(7) 4-Amino-2-methyl-5-(phosphooxymethyl)pyrimidine => 4-Amino-5-hydroxymethyl-2-methylpyrimidine diphosphate. ATP + 4-Amino-2-methyl-5-(phosphooxymethyl)pyrimidine <=> ADP + 4-Amino-5-hydroxymethyl-2-methylpyrimidine diphosphate (R04509, EC 2.7.4.7). Catalysed by hydroxymethylpyrimidine/phosphomethylpyrimidine kinase: BP422_05830.
(8) 4-Amino-5-hydroxymethyl-2-methylpyrimidine diphosphate + 2-(2-Carboxy-4-methylthiazol-5-yl)ethyl phosphate => Thiamin monophosphate. 4-Amino-5-hydroxymethyl-2-methylpyrimidine diphosphate + 2-(2-Carboxy-4-methylthiazol-5-yl)ethyl phosphate <=> Thiamin monophosphate + Diphosphate + CO2 (R10712, EC 2.5.1.3). Catalysed by thiamine-phosphate pyrophosphorylase: BP422_11245.
(9) Thiamin monophosphate => Thiamin diphosphate. ATP + Thiamin monophosphate <=> ADP + Thiamin diphosphate (R00617, EC 2.7.4.16). Catalysed by thiamine-monophosphate kinase: BP422_28060.

Tetrahydrofolate biosynthesis, mediated by ribA and trpF, GTP => THF (module M00840, partly present):
(1) GTP => 2,5-Diamino-6-(5-phospho-D-ribosylamino)pyrimidin-4(3H)-one. Reaction R00425 (BP422_19930), as in step 1 of module M00125.
(2) 2,5-Diamino-6-(5-phospho-D-ribosylamino)pyrimidin-4(3H)-one => Dihydroneopterin phosphate. Reaction R11072. No gene is listed for this step.
(3) Dihydroneopterin phosphate => 7,8-Dihydroneopterin. Reaction R04621. No gene is listed for this step.
(4) 7,8-Dihydroneopterin => 6-(Hydroxymethyl)-7,8-dihydropterin. 7,8-Dihydroneopterin <=> Glycolaldehyde + 6-(Hydroxymethyl)-7,8-dihydropterin (R03504, EC 4.1.2.25). Catalysed by 7,8-dihydroneopterin aldolase/epimerase/oxygenase: BP422_26280.
(5) 6-(Hydroxymethyl)-7,8-dihydropterin => 6-Hydroxymethyl-7,8-dihydropterin diphosphate. ATP + 6-(Hydroxymethyl)-7,8-dihydropterin <=> AMP + 6-Hydroxymethyl-7,8-dihydropterin diphosphate (R03503, EC 2.7.6.3). Catalysed by 2-amino-4-hydroxy-6-hydroxymethyldihydropteridine diphosphokinase: BP422_26285.
(6) From the product of step 4: 6-(Hydroxymethyl)-7,8-dihydropterin => Dihydropteroate. 6-(Hydroxymethyl)-7,8-dihydropterin + 4-Aminobenzoate <=> Dihydropteroate + H2O (R03066, EC 2.5.1.15). Catalysed by dihydropteroate synthase: BP422_26275.
(7) From the product of step 5: 6-Hydroxymethyl-7,8-dihydropterin diphosphate => Dihydropteroate. 6-Hydroxymethyl-7,8-dihydropterin diphosphate + 4-Aminobenzoate <=> Diphosphate + Dihydropteroate (R03067, EC 2.5.1.15). Catalysed by dihydropteroate synthase: BP422_26275.
(8) Dihydropteroate => Dihydrofolate. ATP + Dihydropteroate + L-Glutamate <=> ADP + Orthophosphate + Dihydrofolate (R02237, EC 6.3.2.12, 6.3.2.17). Catalysed by dihydrofolate synthase / folylpolyglutamate synthase: BP422_04305.
(9) Dihydrofolate <=> Tetrahydrofolate. Tetrahydrofolate + NAD+ <=> Dihydrofolate + NADH + H+ (R00936, EC 1.5.1.3). Catalysed by dihydrofolate reductase: BP422_17570. Alternatively: Tetrahydrofolate + NADP+ <=> Dihydrofolate + NADPH + H+ (R00939, EC 1.5.1.3). Catalysed by dihydrofolate reductase: BP422_17570.

NAD biosynthesis, tryptophan => quinolinate => NAD (module M00912, partly present):
(1) L-Tryptophan => L-Formylkynurenine. L-Tryptophan + Oxygen <=> L-Formylkynurenine (R00678, EC 1.13.11.11). Catalysed by tryptophan 2,3-dioxygenase: BP422_08755.
(2) L-Formylkynurenine => L-Kynurenine. L-Formylkynurenine + H2O <=> Formate + L-Kynurenine (R01959, EC 3.5.1.9). Catalysed by arylformamidase: BP422_14140, BP422_14155.
(3) L-Kynurenine => 3-Hydroxy-L-kynurenine. Reaction R01960. No gene is listed for this step.
(4) 3-Hydroxy-L-kynurenine => 3-Hydroxyanthranilate. 3-Hydroxy-L-kynurenine + H2O <=> 3-Hydroxyanthranilate + L-Alanine (R02668, EC 3.7.1.3). Catalysed by kynureninase: BP422_03335.
(5) 3-Hydroxyanthranilate => 2-Amino-3-carboxymuconate semialdehyde. 3-Hydroxyanthranilate + Oxygen <=> 2-Amino-3-carboxymuconate semialdehyde (R02665, EC 1.13.11.6). Catalysed by 3-hydroxyanthranilate 3,4-dioxygenase: BP422_09690.
(6) 2-Amino-3-carboxymuconate semialdehyde => Quinolinate. Quinolinate + H2O <=> 2-Amino-3-carboxymuconate semialdehyde (R04293). Non-enzymatic.
(7) Quinolinate => Nicotinate D-ribonucleotide. Reaction R03348 (BP422_25995), as in step 3 of module M00115.
(8) Nicotinate D-ribonucleotide => Deamino-NAD+. Reaction R03005 (BP422_00860, BP422_05095), as in step 4 of module M00115.
(9) Deamino-NAD+ => NAD+. Reaction R00189 (BP422_16110), as in step 5 of module M00115.

De novo pyrimidine biosynthesis, glutamine (+ PRPP) => UMP (module M00051, partly present):
(1) L-Glutamine => Carbamoyl phosphate. 2 ATP + L-Glutamine + HCO3- + H2O <=> 2 ADP + Orthophosphate + L-Glutamate + Carbamoyl phosphate (R00575, EC 6.3.5.5). Catalysed by carbamoyl-phosphate synthase large subunit: BP422_14205, BP422_16915, BP422_22510; carbamoyl-phosphate synthase small subunit: BP422_14210, BP422_22515.
(2) Carbamoyl phosphate => N-Carbamoyl-L-aspartate. Carbamoyl phosphate + L-Aspartate <=> Orthophosphate + N-Carbamoyl-L-aspartate (R01397, EC 2.1.3.2). Catalysed by aspartate carbamoyltransferase catalytic subunit: BP422_14220.
(3) N-Carbamoyl-L-aspartate => (S)-Dihydroorotate. (S)-Dihydroorotate + H2O <=> N-Carbamoyl-L-aspartate (R01993, EC 3.5.2.3). Catalysed by dihydroorotase: BP422_10980, BP422_14215.
(4) (S)-Dihydroorotate => Orotate. (S)-Dihydroorotate + Quinone <=> Orotate + Hydroquinone (R01868, EC 1.3.5.2). Catalysed by dihydroorotate dehydrogenase: BP422_20455.
(5) Orotate + 5-Phospho-alpha-D-ribose 1-diphosphate => Orotidine 5'-phosphate. Orotidine 5'-phosphate + Diphosphate <=> Orotate + 5-Phospho-alpha-D-ribose 1-diphosphate (R01870, EC 2.4.2.10). Catalysed by orotate phosphoribosyltransferase: BP422_14195.
(6) Orotidine 5'-phosphate => UMP. Orotidine 5'-phosphate <=> UMP + CO2 (R00965, EC 4.1.1.23). Catalysed by orotidine-5'-phosphate decarboxylase: BP422_14200.

Cobalamin biosynthesis, aerobic, uroporphyrinogen III => precorrin 2 => cobyrinate a,c-diamide (module M00925, partly present):
(1) Uroporphyrinogen III => Precorrin 2. Reaction R03194 (BP422_01525, BP422_17035), as in step 1 of module M00924.
(2) Precorrin 2 => Precorrin 3A. Reaction R03948. No gene is listed for this step.
(3) Precorrin 3A => Precorrin 3B. Reaction R05217. No gene is listed for this step.
(4) Precorrin 3B => Precorrin 4. Reaction R05180. No gene is listed for this step.
(5) Precorrin 4 => Precorrin 5. S-Adenosyl-L-methionine + Precorrin 4 <=> S-Adenosyl-L-homocysteine + Precorrin 5 (R05181, EC 2.1.1.133). Catalysed by precorrin-4/cobalt-precorrin-4 C11-methyltransferase: BP422_01500.
(6) Precorrin 5 => Precorrin 6X. Reaction R05219. No gene is listed for this step.
(7) Precorrin 6X => Precorrin 6Y. Precorrin 6Y + NADP+ <=> Precorrin 6X + NADPH + H+ (R05150, EC 1.3.1.54). Catalysed by precorrin-6A/cobalt-precorrin-6A reductase: BP422_01475.
(8) Precorrin 6Y => Precorrin 8X. 2 S-Adenosyl-L-methionine + Precorrin 6Y <=> 2 S-Adenosyl-L-homocysteine + Precorrin 8X + CO2 (R05149, EC 2.1.1.132). Catalysed by precorrin-6B C5,15-methyltransferase / cobalt-precorrin-6B C5,C15-methyltransferase: BP422_01490.
(9) Precorrin 8X <=> Hydrogenobyrinate (R05177, EC 5.4.99.61). Catalysed by precorrin-8X/cobalt-precorrin-8 methylmutase: BP422_01480.
(10) Hydrogenobyrinate => Hydrogenobyrinate a,c diamide. Hydrogenobyrinate + 2 L-Glutamine + 2 ATP + 2 H2O <=> Hydrogenobyrinate a,c diamide + 2 Orthophosphate + 2 L-Glutamate + 2 ADP (R05224, EC 6.3.5.9). Catalysed by cobyrinic acid a,c-diamide synthase: BP422_01510.
(11) Hydrogenobyrinate a,c diamide => Cob(II)yrinate a,c diamide. Reaction R05227. No gene is listed for this step.

Menaquinone biosynthesis, futalosine pathway (module M00930, partly present):
(1) Chorismate => 3-[(1-Carboxyvinyl)oxy]benzoate. Chorismate <=> 3-[(1-Carboxyvinyl)oxy]benzoate + H2O (R10666, EC 4.2.1.151). Catalysed by chorismate dehydratase: BP422_07545.
(2) 3-[(1-Carboxyvinyl)oxy]benzoate => 6-Amino-6-deoxyfutalosine. S-Adenosyl-L-methionine + 3-[(1-Carboxyvinyl)oxy]benzoate + H2O <=> 6-Amino-6-deoxyfutalosine + L-Methionine + HCO3- (R10667, EC 2.5.1.120). Catalysed by aminodeoxyfutalosine synthase: BP422_19660.
(3) 6-Amino-6-deoxyfutalosine => Futalosine. Reaction R10695. No gene is listed for this step.
(4) Futalosine => Dehypoxanthine futalosine. Futalosine + H2O <=> Dehypoxanthine futalosine + Hypoxanthine (R08587, EC 3.2.2.26). Catalysed by futalosine hydrolase: BP422_30110.
(5) Dehypoxanthine futalosine => Cyclic dehypoxanthine futalosine. Dehypoxanthine futalosine + S-Adenosyl-L-methionine <=> Cyclic dehypoxanthine futalosine + 5'-Deoxyadenosine + L-Methionine (R08588, EC 1.21.98.1). Catalysed by cyclic dehypoxanthinyl futalosine synthase: BP422_03205.
(6) Cyclic dehypoxanthine futalosine => 1,4-Dihydroxy-6-naphthoate. Cyclic dehypoxanthine futalosine <=> 1,4-Dihydroxy-6-naphthoate + Glycerone (R08589, EC 4.1.99.29). Catalysed by 5,8-dihydroxy-2-naphthoate synthase: BP422_30115.

Further reactions:
  (1R,6R)-6-Hydroxy-2-succinylcyclohexa-2,4-diene-1-carboxylate => 2-Succinylbenzoate. 2-Succinylbenzoate + H2O <=> (1R,6R)-6-Hydroxy-2-succinylcyclohexa-2,4-diene-1-carboxylate (R04031, EC 4.2.1.113). Catalysed by o-succinylbenzoate synthase: BP422_16435, BP422_27350.
  Demethylmenaquinol => Menaquinol. Demethylmenaquinol + S-Adenosyl-L-methionine <=> Menaquinol + S-Adenosyl-L-homocysteine (R09736, EC 2.1.1.163). Catalysed by demethylmenaquinone methyltransferase / 2-methoxy-6-polyprenyl-1,4-benzoquinol methylase: BP422_07530.
  4-Hydroxybenzoate + all-trans-Polyprenyl diphosphate => 4-Hydroxy-3-polyprenylbenzoate. all-trans-Polyprenyl diphosphate + 4-Hydroxybenzoate <=> 4-Hydroxy-3-polyprenylbenzoate + Diphosphate (R05000, EC 2.5.1.39). Catalysed by 4-hydroxybenzoate polyprenyltransferase: BP422_07535.
  4-Hydroxy-3-polyprenylbenzoate => 2-Polyprenylphenol. 2-Polyprenylphenol + CO2 <=> 4-Hydroxy-3-polyprenylbenzoate (R04985, EC 4.1.1.98). Catalysed by 4-hydroxy-3-polyprenylbenzoate decarboxylase: BP422_10995; flavin prenyltransferase: BP422_07540.
  2-Methoxy-6-all-trans-polyprenyl-1,4-benzoquinol => 5-Methoxy-2-methyl-3-(all-trans-polyprenyl)benzene-1,4-diol. S-Adenosyl-L-methionine + 2-Methoxy-6-all-trans-polyprenyl-1,4-benzoquinol <=> S-Adenosyl-L-homocysteine + 5-Methoxy-2-methyl-3-(all-trans-polyprenyl)benzene-1,4-diol (R09737, EC 2.1.1.201). Catalysed by demethylmenaquinone methyltransferase / 2-methoxy-6-polyprenyl-1,4-benzoquinol methylase: BP422_07530.
  UDP-glucose => UDP-glucuronate. UDP-glucose + H2O + 2 NAD+ <=> UDP-glucuronate + 2 NADH + 2 H+ (R00286, EC 1.1.1.22). Catalysed by UDPglucose 6-dehydrogenase: BP422_07830.
  Thiamine => Thiamin diphosphate. ATP + Thiamine <=> AMP + Thiamin diphosphate (R00619, EC 2.7.6.2). Catalysed by thiamine pyrophosphokinase: BP422_23350.
  (5-Formylfuran-3-yl)methyl phosphate => [5-(Aminomethyl)furan-3-yl]methyl phosphate. (5-Formylfuran-3-yl)methyl phosphate + L-Alanine <=> [5-(Aminomethyl)furan-3-yl]methyl phosphate + Pyruvate (R11038, EC 2.6.1.108). Catalysed by (5-formylfuran-3-yl)methyl phosphate transaminase: BP422_11130.
  Phosphoenolpyruvate => (2R)-O-Phospho-3-sulfolactate. (2R)-O-Phospho-3-sulfolactate <=> Sulfite + Phosphoenolpyruvate (R07476, EC 4.4.1.19). Catalysed by phosphosulfolactate synthase: BP422_06795.
  (2R)-O-Phospho-3-sulfolactate => (2R)-3-Sulfolactate. (2R)-O-Phospho-3-sulfolactate + H2O <=> (2R)-3-Sulfolactate + Orthophosphate (R05789, EC 3.1.3.71). Catalysed by 2-phosphosulfolactate phosphatase: BP422_06790, BP422_10485.
  8-Amino-7-(carboxyamino)nonanoate => Dethiobiotin. 8-Amino-7-(carboxyamino)nonanoate + ATP <=> Dethiobiotin + ADP + Orthophosphate (R12934, EC 6.3.3.3). Catalysed by dethiobiotin synthetase: BP422_22990.
  [Lipoyl-carrier protein E2]-N6-octanoyl-L-lysine => Enzyme N6-(dihydrolipoyl)lysine. [Lipoyl-carrier protein E2]-N6-octanoyl-L-lysine + [Fe-S] cluster scaffold protein carrying a [4Fe-4S]2+ cluster + 2 S-Adenosyl-L-methionine + 2 Reduced [2Fe-2S] ferredoxin + 8 H+ <=> Enzyme N6-(dihydrolipoyl)lysine + [Fe-S] cluster scaffold protein + 2 Hydrogen sulfide + 4 Fe2+ + 2 L-Methionine + 2 5'-Deoxyadenosine + 2 Oxidized [2Fe-2S] ferredoxin (R12423, EC 2.8.1.8). Catalysed by lipoyl synthase: BP422_19875.
  D-Ribose 5-phosphate + D-Glyceraldehyde 3-phosphate + L-Glutamine => Pyridoxal phosphate. D-Ribose 5-phosphate + D-Glyceraldehyde 3-phosphate + L-Glutamine <=> Pyridoxal phosphate + L-Glutamate + 3 H2O + Orthophosphate (R10089, EC 4.3.3.6). Catalysed by pyridoxal 5'-phosphate synthase pdxS subunit: BP422_25370; pyridoxal 5'-phosphate synthase pdxT subunit: BP422_25375.
  4-Amino-4-deoxychorismate => 4-Aminobenzoate. 4-Amino-4-deoxychorismate <=> 4-Aminobenzoate + Pyruvate (R05553, EC 4.1.3.38). Catalysed by 4-amino-4-deoxychorismate lyase: BP422_26270.
  Phylloquinone => Phylloquinol. Phylloquinone + NADH + H+ <=> Phylloquinol + NAD+ (R03816, EC 1.6.5.2). Catalysed by NAD(P)H dehydrogenase (quinone): BP422_02255; NAD(P)H dehydrogenase (quinone): BP422_15075.
  Heme => Heme O. Heme + H2O + trans,trans-Farnesyl diphosphate <=> Heme O + Diphosphate (R07411, EC 2.5.1.141). Catalysed by heme o synthase: BP422_08650, BP422_20670.
  Heme O => Heme A. Heme O + H2O + 2 Acceptor <=> Heme A + 2 Reduced acceptor (R07412, EC 1.17.99.9). Catalysed by heme a synthase: BP422_20665.
  GTP => 7,8-Dihydroneopterin 3'-triphosphate. GTP + H2O <=> 7,8-Dihydroneopterin 3'-triphosphate + Formate (R00424, EC 3.5.4.16). Catalysed by GTP cyclohydrolase IA: BP422_07500.
  7,8-Dihydroneopterin 3'-triphosphate => 6-Pyruvoyltetrahydropterin. 7,8-Dihydroneopterin 3'-triphosphate <=> 6-Pyruvoyltetrahydropterin + Triphosphate (R04286, EC 4.2.3.12). Catalysed by 6-pyruvoyltetrahydropterin/6-carboxytetrahydropterin synthase: BP422_18610.
  4-Methyl-5-(2-phosphooxyethyl)thiazole + 4-Amino-5-hydroxymethyl-2-methylpyrimidine diphosphate => Thiamin monophosphate. 4-Amino-5-hydroxymethyl-2-methylpyrimidine diphosphate + 4-Methyl-5-(2-phosphooxyethyl)thiazole <=> Diphosphate + Thiamin monophosphate (R03223, EC 2.5.1.3). Catalysed by thiamine-phosphate pyrophosphorylase: BP422_11245.
  Menaquinone => Menaquinol. Menaquinone + H+ + NADH <=> Menaquinol + NAD+ (R02964, EC 1.6.5.2). Catalysed by NAD(P)H dehydrogenase (quinone): BP422_02255; NAD(P)H dehydrogenase (quinone): BP422_15075.
  NAD+ => NADP+. ATP + NAD+ <=> ADP + NADP+ (R00104, EC 2.7.1.23). Catalysed by NAD+ kinase: BP422_06920, BP422_29820.
  6-Hydroxymethyl-7,8-dihydropterin diphosphate => N-[(7,8-Dihydropterin-6-yl)methyl]-4-(beta-D-ribofuranosyl)aniline 5'-phosphate. 6-Hydroxymethyl-7,8-dihydropterin diphosphate + 4-(beta-D-Ribofuranosyl)aniline 5'-phosphate <=> N-[(7,8-Dihydropterin-6-yl)methyl]-4-(beta-D-ribofuranosyl)aniline 5'-phosphate + Diphosphate (R10339, EC 2.5.1.105). Catalysed by 7,8-dihydropterin-6-yl-methyl-4-(beta-D-ribofuranosyl)aminobenzene 5'-phosphate synthase: BP422_06095.
  Dihydrofolate <=> Folate. Dihydrofolate + NAD+ <=> Folate + NADH + H+ (R02235, EC 1.5.1.3). Catalysed by dihydrofolate reductase: BP422_17570.
  Folate => Tetrahydrofolate. Tetrahydrofolate + 2 NAD+ <=> Folate + 2 NADH + 2 H+ (R00937, EC 1.5.1.3). Catalysed by dihydrofolate reductase: BP422_17570.
  Tetrahydrofolate <=> THF-L-glutamate. ATP + Tetrahydrofolate + L-Glutamate <=> ADP + Orthophosphate + THF-L-glutamate (R00942, EC 6.3.2.17). Catalysed by dihydrofolate synthase / folylpolyglutamate synthase: BP422_04305.
  Folate => Tetrahydrofolate. Tetrahydrofolate + 2 NADP+ <=> Folate + 2 NADPH + 2 H+ (R00940, EC 1.5.1.3). Catalysed by dihydrofolate reductase: BP422_17570.
  Dihydrofolate <=> Folate. Dihydrofolate + NADP+ <=> Folate + NADPH + H+ (R02236, EC 1.5.1.3). Catalysed by dihydrofolate reductase: BP422_17570.
  UDP-glucuronate <=> UDP-D-galacturonate (R01385, EC 5.1.3.6). Catalysed by UDP-glucuronate 4-epimerase: BP422_16995.
  Thiamine => 5-(2-Hydroxyethyl)-4-methylthiazole + 4-Amino-5-hydroxymethyl-2-methylpyrimidine. Thiamine + H2O <=> 4-Amino-5-hydroxymethyl-2-methylpyrimidine + 5-(2-Hydroxyethyl)-4-methylthiazole + H+ (R02133, EC 3.5.99.2). Catalysed by thiaminase (transcriptional activator TenA): BP422_10620.
  4-Amino-5-hydroxymethyl-2-methylpyrimidine => 4-Amino-2-methyl-5-(phosphooxymethyl)pyrimidine. ATP + 4-Amino-5-hydroxymethyl-2-methylpyrimidine <=> ADP + 4-Amino-2-methyl-5-(phosphooxymethyl)pyrimidine (R03471, EC 2.7.1.49). Catalysed by hydroxymethylpyrimidine/phosphomethylpyrimidine kinase: BP422_05830.
  5-(2-Hydroxyethyl)-4-methylthiazole => 4-Methyl-5-(2-phosphooxyethyl)thiazole. ATP + 5-(2-Hydroxyethyl)-4-methylthiazole <=> ADP + 4-Methyl-5-(2-phosphooxyethyl)thiazole (R04448, EC 2.7.1.50). Catalysed by hydroxyethylthiazole kinase: BP422_14945.
  Enzyme N6-(dihydrolipoyl)lysine <=> Enzyme N6-(lipoyl)lysine. Enzyme N6-(dihydrolipoyl)lysine + NAD+ <=> Enzyme N6-(lipoyl)lysine + NADH + H+ (R07618, EC 1.8.1.4). Catalysed by dihydrolipoyl dehydrogenase: BP422_07045, BP422_09040, BP422_11595, BP422_21710.
  Pyridoxal <=> Pyridoxal phosphate. ATP + Pyridoxal <=> ADP + Pyridoxal phosphate (R00174, EC 2.7.1.35). Catalysed by pyridoxine kinase: BP422_14895.
  L-Methionine => S-Adenosyl-L-methionine. Orthophosphate + Diphosphate + S-Adenosyl-L-methionine <=> ATP + L-Methionine + H2O (R00177, EC 2.5.1.6). Catalysed by S-adenosylmethionine synthetase: BP422_22715.
  Nicotinate => Nicotinate D-ribonucleotide. Nicotinate D-ribonucleotide + Diphosphate + ADP + Orthophosphate <=> Nicotinate + 5-Phospho-alpha-D-ribose 1-diphosphate + ATP + H2O + H+ (R01724, EC 6.3.4.21). Catalysed by nicotinate phosphoribosyltransferase: BP422_29590.
  Cob(I)alamin => Cobamide coenzyme. ATP + Cob(I)alamin <=> Triphosphate + Cobamide coenzyme (R01492, EC 2.5.1.17). Catalysed by cob(I)alamin adenosyltransferase: BP422_00545; cob(I)alamin adenosyltransferase: BP422_01435.
  Pyridoxine <=> Pyridoxine phosphate. ATP + Pyridoxine <=> ADP + Pyridoxine phosphate (R01909, EC 2.7.1.35). Catalysed by pyridoxine kinase: BP422_14895.
  3-(4-Hydroxyphenyl)pyruvate => Homogentisate. 3-(4-Hydroxyphenyl)pyruvate + Oxygen <=> Homogentisate + CO2 (R02521, EC 1.13.11.27). Catalysed by 4-hydroxyphenylpyruvate dioxygenase: BP422_17335.
  L-Cysteine => [Enzyme]-S-sulfanylcysteine. [Enzyme]-cysteine + L-Cysteine <=> [Enzyme]-S-sulfanylcysteine + L-Alanine (R07460, EC 2.8.1.7). Catalysed by cysteine desulfurase: BP422_04645, BP422_16375.
  Reduced FMN => Dimethylbenzimidazole. Reduced FMN + Oxygen <=> Dimethylbenzimidazole + D-Erythrose 4-phosphate + H2O (R09083, EC 1.13.11.79). Catalysed by 5,6-dimethylbenzimidazole synthase: BP422_02710.
  Octanoic acid => [Lipoyl-carrier protein E2]-N6-octanoyl-L-lysine. ATP + Octanoic acid + Lipoyl-carrier protein E2 <=> [Lipoyl-carrier protein E2]-N6-octanoyl-L-lysine + AMP + Diphosphate (R12429, EC 6.3.1.20). Catalysed by lipoate---protein ligase: BP422_19030.
  7,8-Dihydrobiopterin => Tetrahydrobiopterin. Tetrahydrobiopterin + NADP+ <=> 7,8-Dihydrobiopterin + NADPH + H+ (R11765, EC 1.5.1.3). Catalysed by dihydrofolate reductase: BP422_17570.
  THF-polyglutamate <=> THF-polyglutamate. ATP + THF-polyglutamate(n) + L-Glutamate <=> ADP + Orthophosphate + THF-polyglutamate(n+1) (R04241, EC 6.3.2.17). Catalysed by dihydrofolate synthase / folylpolyglutamate synthase: BP422_04305.

Modules complete in this genome:
  Adenine ribonucleotide biosynthesis, IMP => ADP,ATP (M00049)
  Pyrimidine ribonucleotide biosynthesis, UMP => UDP/UTP,CDP/CTP (M00052)
  C1-unit interconversion, prokaryotes (M00140)
  NAD biosynthesis, aspartate => quinolinate => NAD (M00115)
  Pantothenate biosynthesis, valine/L-aspartate => pantothenate (M00119)
  Coenzyme A biosynthesis, pantothenate => CoA (M00120)
  Cobalamin biosynthesis, cobyrinate a,c-diamide => cobalamin (M00122)
  Biotin biosynthesis, pimeloyl-ACP/CoA => biotin (M00123)
  Lipoic acid biosynthesis, animals and bacteria, octanoyl-ACP => dihydrolipoyl-H => dihydrolipoyl-E2 (M00883)
  Molybdenum cofactor biosynthesis, GTP => molybdenum cofactor (M00880)
  Heme biosynthesis, bacteria, glutamyl-tRNA => coproporphyrin III => heme (M00926)
  Pyridoxal phosphate biosynthesis, R5P + glyceraldehyde-3P + glutamine => pyridoxal-P (M00916)
